ATP-driven transport in an organism or community that the file does not name
Subsystem of GCF_001718855.1 (allons42/eBiota), a genome-scale metabolic model of an organism or community that the file does not name. It holds 4 reactions and 15 genes.
The model file names no subsystems; reactions are grouped by the subsystem or pathway that their identifiers have in BiGG, VMH, KEGG or MetaCyc, so a group may be only a fragment of its pathway.

reaction | equation | compartment | EC | gene rule | PMID
L-arginine transport via ABC system | ATP [cytosol] + H2O [cytosol] + L-Arginine [extracellular space] -> ADP [cytosol] + L-Arginine [cytosol] + H+ [cytosol] + Phosphate [cytosol] | several | 3.6.3.21 | WP_059480294.1 or (WP_010091047.1 and WP_042586049.1 and WP_042586852.1 and WP_069270960.1) | -
L-lysine transport via ABC system | ATP [cytosol] + H2O [cytosol] + L-Lysine [extracellular space] -> ADP [cytosol] + H+ [cytosol] + L-Lysine [cytosol] + Phosphate [cytosol] | several | 3.6.3.21 | WP_010091047.1 and WP_042586049.1 and WP_042586852.1 and WP_069270960.1 | -
Raffinose transport via ABC system (import) | ATP [cytosol] + H2O [cytosol] + Raffinose [extracellular space] -> ADP [cytosol] + H+ [cytosol] + Phosphate [cytosol] + Raffinose [cytosol] | several | - | WP_059951490.1 | -
L-threonine transport via ABC system | ATP [cytosol] + H2O [cytosol] + L-Threonine [extracellular space] -> ADP [cytosol] + H+ [cytosol] + Phosphate [cytosol] + L-Threonine [cytosol] | several | - | (WP_010090948.1 and WP_010090950.1 and WP_059485738.1 and WP_059536934.1) or (WP_010089867.1 and WP_010089870.1 and WP_042588433.1 and WP_042588572.1 and WP_069269560.1) | -